. (ModelSEED/MicrobiomeNotebooks): Reactions with no subsystem (part 2 of 2)
Organism: Slackia exigua ATCC 700122
251 reactions and 182 genes.

reaction | equation | compartment | EC | gene rule | PMID
rxn05385_c0: 5-methyl-3-oxo-hexanoyl-ACP:NADP+ oxidoreductase | NADPH + H+ + 5-methyl-3-oxo-hexanoyl-ACP ⇌ NADP + 5-methyl-3-hydroxy-hexanoyl-ACP | cytosol | 1.1.1.0 | BMFKAM_03380 | -
rxn05386_c0: 5-methyl-3-hydroxy-hexanoyl-ACP hydro-lyase | 5-methyl-3-hydroxy-hexanoyl-ACP ⇌ H2O + 5-methyl-trans-hex-2-enoyl-ACP | cytosol | 4.2.1.0 | BMFKAM_03390 | -
rxn10292_c0: isoheptadecanoyl-lipoteichoic acid synthesis (n=24), linked, unsubstituted | 24 CDPglycerol + Diglucosyl-1,2 diisoheptadecanoylglycerol ⇌ 24 CMP + 24 H+ + Isoheptadecanoyllipoteichoic acid (n=24), linked, unsubstituted | cytosol | 2.7.8.12 | BMFKAM_02280 | -
rxn03406_c0: Undecaprenyl-diphospho-N-acetylmuramoyl-(N-acetylglucosamine)- | ATP + NH3 + Undecaprenyl-diphospho-N-acetylmuramoyl-(N-acetylglucosamine)-L-alanyl-D-glutamyl-L-lysyl-D-alanyl-D-alanine → ADP + Phosphate + H+ + Undecaprenyl-diphospho-N-acetylmuramoyl-(N-acetylglucosamine)-L-alanyl-D-glutaminyl-L-lysyl-D-alanyl-D-alanine | cytosol | 6.3.1.2 | BMFKAM_01460 | -
rxn10291_c0: stearoyl-lipoteichoic acid synthesis (n=24), linked, unsubstituted | 24 CDPglycerol + Diglucosyl-1,2 distearoylglycerol ⇌ 24 CMP + 24 H+ + Stearoyllipoteichoic acid (n=24), linked, unsubstituted | cytosol | 2.7.8.12 | BMFKAM_02280 | -
rxn10309_c0: stearoyl-lipoteichoic acid synthesis (n=24), linked, N-acetylglucosamine substituted | 24 UDP-N-acetylglucosamine + Stearoyllipoteichoic acid (n=24), linked, unsubstituted ⇌ 24 UDP + Stearoyllipoteichoic acid (n=24), linked, N-acetyl-D-glucosamine | cytosol | 2.7.8.- | BMFKAM_06520 | -
rxn09562_c0: guanylate kinase (GMP:dATP) | H+ + dATP + GMP ⇌ GDP + dADP | cytosol | - | BMFKAM_04820 | -
rxn07976_c0: 3-hydroxyacyl-[acyl-carrier-protein] dehydratase (n-C12:1) | (R)-3-hydroxy-cis-dodec-5-enoyl-[acyl-carrier protein] ⇌ H2O + trans-3-cis-5-dodecenoyl-[acyl-carrier protein] | cytosol | 4.2.1.61 | BMFKAM_03390 | -
rxn08893_c0: murein D,D-carboxypeptidase (murein5p4p) (periplasm) | H2O + two linked disacharide pentapeptide and tetrapeptide murein units (uncrosslinked, middle of chain) ⇌ D-Alanine + two linked disacharide tetrapeptide murein units (uncrosslinked, middle of chain) | cytosol | 3.4.16.4 | BMFKAM_04355 | -
rxn10191_c0: D-alanine-poly(phosphoribitol) ligase | 45 ATP + 45 D-Alanine + Prenol-45n teichoic acid → 45 PPi + 45 AMP + 90 H+ + Prenol-45n teichoic acid-alanine substituted | cytosol | 6.1.1.13 | BMFKAM_06650 | -
rxn10196_c0: Teichoic acid (D-alanine substituted) export | Prenol-45n teichoic acid-alanine substituted + Peptidoglycan polymer (n-1 subunits) ⇌ H+ + Undecaprenylphosphate + glycerol teichoic acid (n=45), linked, D-ala substituted | cytosol | 3.6.3.40 | BMFKAM_06530 and BMFKAM_06525 | -
rxn10195_c0: Teichoic acid (glucose substituted) export | Prenol-45n teichoic acid-glucose substituted + Peptidoglycan polymer (n-1 subunits) ⇌ H+ + Undecaprenylphosphate + glycerol teichoic acid (n=45), linked, glucose substituted | cytosol | 3.6.3.40 | BMFKAM_06530 and BMFKAM_06525 | -
rxn10194_c0: Teichoic acid (unsubstituted) export | Prenol-45n teichoic acid + Peptidoglycan polymer (n-1 subunits) ⇌ H+ + Undecaprenylphosphate + glycerol teichoic acid (n=45), linked, unsubstituted | cytosol | 3.6.3.40 | BMFKAM_06530 and BMFKAM_06525 | -
rxn08890_c0: murein D,D-carboxypeptidase (murein5px4p) (periplasm) | H2O + two disacharide linked murein units, pentapeptide crosslinked tetrapeptide (A2pm->D-ala) (middle of chain) ⇌ D-Alanine + two disacharide linked murein units, tetrapeptide corsslinked tetrapeptide (A2pm->D-ala) (middle of chain) | cytosol | 3.4.16.4 | BMFKAM_04355 | -
rxn08895_c0: murein D,D-endopeptidase (murein4px4p) (periplasm) | H2O + two disacharide linked murein units, tetrapeptide corsslinked tetrapeptide (A2pm->D-ala) (middle of chain) ⇌ two linked disacharide tetrapeptide murein units (uncrosslinked, middle of chain) | cytosol | - | BMFKAM_04355 | -
rxn05389_c0: 7-methyl-3-oxo-octanoyl-ACP:NADP+ oxidoreductase | NADPH + H+ + 7-methyl-3-oxo-octanoyl-ACP ⇌ NADP + 7-methyl-3-hydroxy-octanoyl-ACP | cytosol | 1.1.1.0 | BMFKAM_03380 | -
rxn05390_c0: 7-methyl-3-hydroxy-octanoyl-ACP hydro-lyase | 7-methyl-3-hydroxy-octanoyl-ACP ⇌ H2O + 7-methyl-trans-oct-2-enoyl-ACP | cytosol | 4.2.1.0 | BMFKAM_03390 | -
rxn05735_c0: aldehyde dehydrogenase (aminoacetaldehyde, NAD) | H2O + NAD + Aminoacetaldehyde → NADH + Glycine + 2 H+ | cytosol | - | BMFKAM_08065 | -
rxn12643_c0: aminopeptidase | H2O + Ala-Leu → L-Alanine + L-Leucine | cytosol | 3.4.13.18 | BMFKAM_04550 or BMFKAM_05995 or BMFKAM_06860 | -
rxn10294_c0: isotetradecanoyl-lipoteichoic acid synthesis (n=24), linked, unsubstituted | 24 CDPglycerol + Diglucosyl-1,2 diisotetradecanoylglycerol ⇌ 24 CMP + 24 H+ + Isotetradecanoyllipoteichoic acid (n=24), linked, unsubstituted | cytosol | 2.7.8.12 | BMFKAM_02280 | -
rxn10312_c0: isotetradecanoyl-lipoteichoic acid synthesis (n=24), linked, N-acetylglucosamine substituted | 24 UDP-N-acetylglucosamine + Isotetradecanoyllipoteichoic acid (n=24), linked, unsubstituted ⇌ 24 UDP + Isotetradecanoyllipoteichoic acid (n=24), linked, N-acetyl-D-glucosamine | cytosol | 2.7.8.- | BMFKAM_06520 | -
rxn05251_c0: FACOAL170(anteiso) | ATP + CoA + fa12 → PPi + AMP + fa12coa | cytosol | 6.2.1.3 | BMFKAM_00920 or BMFKAM_01275 or BMFKAM_01745 or BMFKAM_07595 | -
rxn05430_c0: 14-methyl-3-oxo-pentadecanoyl-ACP:NADP+ oxidoreductase | NADPH + H+ + 14-methyl-3-oxo-pentadecanoyl-ACP ⇌ NADP + 14-methyl-3-hydroxy-pentadecanoyl-ACP | cytosol | 1.1.1.0 | BMFKAM_03380 | -
rxn08528_c0: fumarate reductase | Fumarate + 2-Demethylmenaquinol 8 ⇌ Succinate + 2-Demethylmenaquinone 8 | cytosol | 1.3.99.1 | BMFKAM_00285 or BMFKAM_02820 or BMFKAM_03255 or BMFKAM_03320 or BMFKAM_05295 or BMFKAM_08240 or BMFKAM_08385 or BMFKAM_08740 | -
rxn08527_c0: fumarate reductase | Fumarate + Menaquinol 8 ⇌ Succinate + Menaquinone 8 | cytosol | 1.3.99.1 | BMFKAM_00285 or BMFKAM_02820 or BMFKAM_03255 or BMFKAM_03320 or BMFKAM_05295 or BMFKAM_08240 or BMFKAM_08385 or BMFKAM_08740 | -
rxn08336_c0: dihydroorotic acid (menaquinone-8) | S-Dihydroorotate + Menaquinone 8 → Orotate + Menaquinol 8 | cytosol | 1.3.3.1 | BMFKAM_04840 | -
rxn08354_c0: Dimethyl sulfoxide reductase (Menaquinol 8) | DMSO + Menaquinol 8 ⇌ H2O + Methyl sulfide + Menaquinone 8 | cytosol | - | BMFKAM_07185 and (BMFKAM_00615 or BMFKAM_01495 or BMFKAM_02455 or BMFKAM_05605 or BMFKAM_07205 or BMFKAM_08260) and (BMFKAM_00610 or BMFKAM_01500 or BMFKAM_02450 or BMFKAM_05600 or BMFKAM_07195 or BMFKAM_07200) | -
rxn08356_c0: Dimethyl sulfoxide reductase (Demethylmenaquinol 8) | DMSO + 2-Demethylmenaquinol 8 ⇌ H2O + Methyl sulfide + 2-Demethylmenaquinone 8 | cytosol | - | BMFKAM_07185 and (BMFKAM_00615 or BMFKAM_01495 or BMFKAM_02455 or BMFKAM_05605 or BMFKAM_07205 or BMFKAM_08260) and (BMFKAM_00610 or BMFKAM_01500 or BMFKAM_02450 or BMFKAM_05600 or BMFKAM_07195 or BMFKAM_07200) | -
rxn09315_c0: Trimethylamine N-oxide reductase (demethylmenaquinol 8) | H+ + (CH3)3NO + 2-Demethylmenaquinol 8 ⇌ H2O + (CH3)3N + 2-Demethylmenaquinone 8 | cytosol | - | BMFKAM_07185 and (BMFKAM_00615 or BMFKAM_01495 or BMFKAM_02455 or BMFKAM_05605 or BMFKAM_07205 or BMFKAM_08260) and (BMFKAM_00610 or BMFKAM_01500 or BMFKAM_02450 or BMFKAM_05600 or BMFKAM_07195 or BMFKAM_07200) | -
rxn09176_c0: polyphosphate kinase | ATP + Phosphate ⇌ ADP + PPi | cytosol | 2.7.4.1 | BMFKAM_07940 | -
rxn05364_c0: 6-methyl-3-oxo-octanoyl-ACP:NADP+ oxidoreductase | NADPH + H+ + 6-methyl-3-oxo-octanoyl-ACP ⇌ NADP + 6-methyl-3-hydroxy-octanoyl-ACP | cytosol | 1.1.1.0 | BMFKAM_03380 | -
rxn05734_c0: aldehyde dehydrogenase (glyoxylate, NAD) | H2O + NAD + Glyoxalate ⇌ NADH + 2 H+ + Oxalate | cytosol | - | BMFKAM_08065 | -
rxn05376_c0: 12-methyl-3-oxo-tetra-decanoyl-ACP:NADP+ oxidoreductase | NADPH + H+ + 12-methyl-3-oxo-tetra-decanoyl-ACP ⇌ NADP + 12-methyl-3-hydroxy-tetra-decanoyl-ACP | cytosol | 1.1.1.0 | BMFKAM_03380 | -
rxn10258_c0: isohexadecanoyl-Diacylglycerol kinase | ATP + 1,2-Diisohexadecanoyl-sn-glycerol → ADP + 1,2-diisohexadecanoyl-sn-glycerol 3-phosphate | cytosol | 2.7.1.107 | BMFKAM_04265 or BMFKAM_04750 | -
rxn10225_c0: isohexadecanoyl-phosphatidate cytidylyltransferase | CTP + 1,2-diisohexadecanoyl-sn-glycerol 3-phosphate → PPi + H+ + CDP-1,2-diisohexadecanoylglycerol | cytosol | 2.7.7.41 | BMFKAM_01905 | -
rxn08847_c0: Lysophospholipase L2 (2-acylglycerophosphoglycerol, n-C14:1) | H2O + 2-Acyl-sn-glycero-3-phosphoglycerol tetradec-7-enoyl → H+ + Glycerophosphoglycerol + tetradecenoate | cytosol | 3.1.1.5 | BMFKAM_02790 or BMFKAM_07345 | -
rxn08299_c0: diacylglycerol kinase (n-C18:0) | ATP + 1,2-Diacyl-sn-glycerol dioctadecanoyl → ADP + 1,2-dioctadecanoyl-sn-glycerol 3-phosphate | cytosol | 2.7.1.107 | BMFKAM_04265 or BMFKAM_04750 | -
rxn08311_c0: CDP-diacylglycerol synthetase (n-C18:0) | CTP + 1,2-dioctadecanoyl-sn-glycerol 3-phosphate → PPi + H+ + CDP-1,2-dioctadecanoylglycerol | cytosol | 2.7.7.41 | BMFKAM_01905 | -
rxn05380_c0: 14-methyl-3-oxo-hexa-decanoyl-ACP:NADP+ oxidoreductase | NADPH + H+ + 14-methyl-3-oxo-hexa-decanoyl-ACP ⇌ NADP + 14-methyl-3-hydroxy-hexa-decanoyl-ACP | cytosol | 1.1.1.0 | BMFKAM_03380 | -
rxn05381_c0: 14-methyl-3-hydroxy-hexa-decanoyl-ACP hydro-lyase | 14-methyl-3-hydroxy-hexa-decanoyl-ACP ⇌ H2O + 14-methyl-trans-hexa-dec-2-enoyl-ACP | cytosol | 4.2.1.0 | BMFKAM_03390 | -
rxn00137_c0: Adenosine 3',5'-bisphosphate 3'-phosphohydrolase | H2O + Adenosine 3-5-bisphosphate → Phosphate + AMP | cytosol | 3.1.3.7 | BMFKAM_03630 | -
rxn00066_c0: NADH:hydrogen-peroxide oxidoreductase | NADH + H2O2 + H+ → 2 H2O + NAD | cytosol | 1.11.1.1 | BMFKAM_02795 | -
rxn01103_c0: 3-Phospho-D-glyceroyl phosphate phosphohydrolase | H2O + 1,3-Bisphospho-D-glycerate → Phosphate + H+ + 3-Phosphoglycerate | cytosol | 3.6.1.7 | BMFKAM_08450 | -
rxn05397_c0: 11-methyl-3-oxo-dodecanoyl-ACP:NADP+ oxidoreductase | NADPH + H+ + 11-methyl-3-oxo-dodecanoyl-ACP ⇌ NADP + 11-methyl-3-hydroxy-dodecanoyl-ACP | cytosol | 1.1.1.0 | BMFKAM_03380 | -
rxn05398_c0: 11-methyl-3-hydroxy-dodecanoyl-ACP hydro-lyase | 11-methyl-3-hydroxy-dodecanoyl-ACP ⇌ H2O + 11-methyl-trans-dodec-2-enoyl-ACP | cytosol | 4.2.1.0 | BMFKAM_03390 | -
rxn05405_c0: 15-methyl-3-oxo-hexa-decanoyl-ACP:NADP+ oxidoreductase | NADPH + H+ + 15-methyl-3-oxo-hexa-decanoyl-ACP ⇌ NADP + 15-methyl-3-hydroxy-hexa-decanoyl-ACP | cytosol | 1.1.1.0 | BMFKAM_03380 | -
rxn05406_c0: 15-methyl-3-hydroxy-hexa-decanoyl-ACP hydro-lyase | 15-methyl-3-hydroxy-hexa-decanoyl-ACP ⇌ H2O + 15-methyl-trans-hexa-dec-2-enoyl-ACP | cytosol | 4.2.1.0 | BMFKAM_03390 | -
rxn08089_c0: 1-octadec-7-enoyl-sn-glycerol 3-phosphate O-acyltransferase (n-C18:1) | H+ + Octadecenoyl-ACP + 1-octadec-11-enoyl-sn-glycerol 3-phosphate → ACP + 1,2-dioctadec-11-enoyl-sn-glycerol 3-phosphate | cytosol | 2.3.1.51 | BMFKAM_03725 | -
rxn10253_c0: isoheptadecanoyl-Diacylglycerol kinase | ATP + 1,2-Diisoheptadecanoyl-sn-glycerol ⇌ ADP + 1,2-diisoheptadecanoyl-sn-glycerol 3-phosphate | cytosol | 2.7.1.107 | BMFKAM_04265 or BMFKAM_04750 | -
rxn10220_c0: isoheptadecanoyl-phosphatidate cytidylyltransferase | CTP + 1,2-diisoheptadecanoyl-sn-glycerol 3-phosphate → PPi + H+ + CDP-1,2-diisoheptadecanoylglycerol | cytosol | 2.7.7.41 | BMFKAM_01905 | -
rxn07979_c0: 3-hydroxyacyl-[acyl-carrier-protein] dehydratase (n-C18:0) | R-3-Hydroxyoctadecanoyl-acyl-carrierprotein- ⇌ H2O + trans-octadec-2-enoyl-[acyl-carrier protein] | cytosol | 4.2.1.61 | BMFKAM_03390 | -
rxn08396_c0: enoyl-[acyl-carrier-protein] reductase (NADH) (n-C18:0) | NADH + H+ + trans-octadec-2-enoyl-[acyl-carrier protein] ⇌ NAD + Octadecanoyl-ACP | cytosol | 1.3.1.9 | BMFKAM_03370 | -
rxn02187_c0: 2-Acetolactate methylmutase | ALCTT ⇌ 2-Oxo-3-hydroxyisovalerate | cytosol | 5.4.99.3 | BMFKAM_07735 | -
rxn05460_c0: 3-Oxooctodecanoyl-ACP:malonyl-[acyl-carrier-protein] C-acyltransferase (decarboxylating) | hexadecanoyl-acp + Malonyl-acyl-carrierprotein- → CO2 + ACP + 3-Oxooctodecanoyl-ACP | cytosol | 2.3.1.0 | BMFKAM_03385 | -
rxn05461_c0: 3-Hydroxyoctodecanoyl-ACP:NADP+ oxidoreductase | NADPH + H+ + 3-Oxooctodecanoyl-ACP ⇌ NADP + 3-Hydroxyoctodecanoyl-ACP | cytosol | 1.1.1.0 | BMFKAM_03380 or BMFKAM_03380 | -
rxn05462_c0: trans-Octodec-2-enoyl-ACP hydro-lyase | 3-Hydroxyoctodecanoyl-ACP ⇌ H2O + trans-Octodec-2-enoyl-ACP | cytosol | 4.2.1.0 | BMFKAM_03390 | -
rxn10257_c0: anteisopentadecanoyl-Diacylglycerol kinase | ATP + 1,2-Dianteisopentadecanoyl-sn-glycerol ⇌ ADP + 1,2-dianteisopentadecanoyl-sn-glycerol 3-phosphate | cytosol | 2.7.1.107 | BMFKAM_04265 or BMFKAM_04750 | -
rxn10224_c0: anteisopentadecanoyl-phosphatidate cytidylyltransferase | CTP + 1,2-dianteisopentadecanoyl-sn-glycerol 3-phosphate → PPi + H+ + CDP-1,2-dianteisopentadecanoylglycerol | cytosol | 2.7.7.41 | BMFKAM_01905 | -
rxn10296_c0: anteisopentadecanoyl-lipoteichoic acid synthesis (n=24), linked, unsubstituted | 24 CDPglycerol + Diglucosyl-1,2 dianteisopentadecanoylglycerol ⇌ 24 CMP + 24 H+ + Anteisopentadecanoyllipoteichoic acid (n=24), linked, unsubstituted | cytosol | 2.7.8.12 | BMFKAM_02280 | -
rxn10314_c0: anteisopentadecanoyl-lipoteichoic acid synthesis (n=24), linked, N-acetylglucosamine substituted | 24 UDP-N-acetylglucosamine + Anteisopentadecanoyllipoteichoic acid (n=24), linked, unsubstituted ⇌ 24 UDP + Anteisopentadecanoyllipoteichoic acid (n=24), linked, N-acetyl-D-glucosamine | cytosol | 2.7.8.- | BMFKAM_06520 | -
rxn05393_c0: 9-methyl-3-oxo-decanoyl-ACP:NADP+ oxidoreductase | NADPH + H+ + 9-methyl-3-oxo-decanoyl-ACP ⇌ NADP + 9-methyl-3-hydroxy-decanoyl-ACP | cytosol | 1.1.1.0 | BMFKAM_03380 | -
rxn10293_c0: anteisoheptadecanoyl-lipoteichoic acid synthesis (n=24), linked, unsubstituted | 24 CDPglycerol + Diglucosyl-1,2 dianteisoheptadecanoylglycerol ⇌ 24 CMP + 24 H+ + Anteisoheptadecanoyllipoteichoic acid (n=24), linked, unsubstituted | cytosol | 2.7.8.12 | BMFKAM_02280 | -
rxn05294_c0: DNA synthesis | 0.516638 dATP + 0.516638 dCTP + 0.516638 dGTP + 0.516638 TTP → DNA + 2.06655 PPi | cytosol | - | BMFKAM_07270 and BMFKAM_00030 and BMFKAM_04135 and BMFKAM_03700 and BMFKAM_07570 and BMFKAM_00005 and BMFKAM_08720 and BMFKAM_01940 and BMFKAM_03655 and BMFKAM_03655 and BMFKAM_03705 and BMFKAM_05185 and BMFKAM_04795 and BMFKAM_04035 and BMFKAM_00010 and BMFKAM_00025 | -
rxn08840_c0: Lysophospholipase L2 (2-acylglycerophosphoethanolamine, n-C14:1) | H2O + 2-Acyl-sn-glycero-3-phosphoethanolamine tetradec-7-enoyl → H+ + Glycerophosphoethanolamine + tetradecenoate | cytosol | 3.1.1.5 | BMFKAM_02790 or BMFKAM_07345 | -
rxn05247_c0: FACOAL140(ISO) | ATP + CoA + fa1 → PPi + AMP + fa1coa | cytosol | 6.2.1.3 | BMFKAM_00920 or BMFKAM_01275 or BMFKAM_01745 or BMFKAM_07595 | -
rxn05252_c0: FACOAL170(ISO) | ATP + CoA + fa11 → PPi + AMP + fa11coa | cytosol | 6.2.1.3 | BMFKAM_00920 or BMFKAM_01275 or BMFKAM_01745 or BMFKAM_07595 | -
rxn10295_c0: isopentadecanoyl-lipoteichoic acid synthesis (n=24), linked, unsubstituted | 24 CDPglycerol + Diglucosyl-1,2 diisopentadecanoylglycerol ⇌ 24 CMP + 24 H+ + Isopentadecanoyllipoteichoic acid (n=24), linked, unsubstituted | cytosol | 2.7.8.12 | BMFKAM_02280 | -
rxn10313_c0: isopentadecanoyl-lipoteichoic acid synthesis (n=24), linked, N-acetylglucosamine substituted | 24 UDP-N-acetylglucosamine + Isopentadecanoyllipoteichoic acid (n=24), linked, unsubstituted ⇌ 24 UDP + Isopentadecanoyllipoteichoic acid (n=24), linked, N-acetyl-D-glucosamine | cytosol | 2.7.8.- | BMFKAM_06520 | -
rxn08808_c0: Lysophospholipase L1 (2-acylglycerophosphoethanolamine, n-C18:0) (periplasm) | H2O + H+ + L-2-Lysophosphatidylethanolamine → Glycerophosphoethanolamine + ocdca | cytosol | 3.1.1.5 | BMFKAM_02790 or BMFKAM_07345 | -
rxn00558_c0: D-glucose-6-phosphate aldose-ketose-isomerase | D-glucose-6-phosphate ⇌ D-fructose-6-phosphate | cytosol | 5.3.1.9 | BMFKAM_08470 | -
rxn05249_c0: FACOAL150(ISO) | ATP + CoA + fa3 → PPi + AMP + fa3coa | cytosol | 6.2.1.3 | BMFKAM_00920 or BMFKAM_01275 or BMFKAM_01745 or BMFKAM_07595 | -
rxn08819_c0: Lysophospholipase L2 (2-acylglycerophosphotidate, n-C14:1) | H2O + 2-tetradec-7-enoyl-sn-glycerol 3-phosphate → 2 H+ + Glycerol-3-phosphate + tetradecenoate | cytosol | 3.1.1.5 | BMFKAM_02790 or BMFKAM_07345 | -
rxn08898_c0: murein D,D-endopeptidase (murein4px4px4p) (periplasm) | H2O + three disacharide linked murein units (tetrapeptide crosslinked tetrapeptide (A2pm->D-ala) & tetrapeptide corsslinked tetrapeptide (A2pm->D-ala)) (middle of chain) ⇌ three disacharide linked murein units (tetrapeptide crosslinked tetrapeptide (A2pm->D-ala), one uncrosslinked tetrapaptide) (middle of chain) | cytosol | - | BMFKAM_04355 | -
rxn08294_c0: diacylglycerol kinase (n-C12:0) | ATP + 1,2-Diacyl-sn-glycerol didodecanoyl → ADP + 1,2-didodecanoyl-sn-glycerol 3-phosphate | cytosol | 2.7.1.107 | BMFKAM_04265 or BMFKAM_04750 | -
rxn08306_c0: CDP-diacylglycerol synthetase (n-C12:0) | CTP + 1,2-didodecanoyl-sn-glycerol 3-phosphate → PPi + H+ + CDP-1,2-didodecanoylglycerol | cytosol | 2.7.7.41 | BMFKAM_01905 | -
rxn05414_c0: 6-methyl-3-oxo-heptanoyl-ACP:NADP+ oxidoreductase | NADPH + H+ + 6-methyl-3-oxo-heptanoyl-ACP ⇌ NADP + 6-methyl-3-hydroxy-heptanoyl-ACP | cytosol | 1.1.1.0 | BMFKAM_03380 | -
rxn10290_c0: myristoyl-lipoteichoic acid synthesis (n=24), linked, unsubstituted | 24 CDPglycerol + Diglucosyl-1,2 dimyristoylglycerol ⇌ 24 CMP + 24 H+ + Myristoyllipoteichoic acid (n=24), linked, unsubstituted | cytosol | 2.7.8.12 | BMFKAM_02280 | -
rxn10308_c0: myristoyl-lipoteichoic acid synthesis (n=24), linked, N-acetylglucosamine substituted | 24 UDP-N-acetylglucosamine + Myristoyllipoteichoic acid (n=24), linked, unsubstituted ⇌ 24 UDP + Myristoyllipoteichoic acid (n=24), linked, N-acetyl-D-glucosamine | cytosol | 2.7.8.- | BMFKAM_06520 | -
rxn03409_c0: Undecaprenyl-diphospho-N-acetylmuramoyl-(N-acetylglucosamine)- | ATP + NH3 + Undecaprenyl-diphospho-N-acetylmuramoyl--N-acetylglucosamine-L-ala-D-glu-meso-2-6-diaminopimeloyl-D-ala-D-ala → ADP + Phosphate + H+ + Undecaprenyl-diphospho-N-acetylmuramoyl-(N-acetylglucosamine)-L-alanyl-D-glutaminyl-meso-2,6-diaminopimeloyl-D-alanyl-D-alanine | cytosol | 6.3.1.2 | BMFKAM_01460 | -
rxn10199_c0: Peptidoglycan subunit synthesis | Undecaprenyl-diphospho-N-acetylmuramoyl--N-acetylglucosamine-L-ala-D-glu-meso-2-6-diaminopimeloyl-D-ala-D-ala + Peptidoglycan polymer (n-1 subunits) ⇌ Bactoprenyl diphosphate + Peptidoglycan polymer (n subunits) | cytosol | - | BMFKAM_06140 | -
rxn10192_c0: CDP-glycerol:poly(glycerophosphate) glycerophosphotransferase | 45 CDPglycerol + N-Acetyl-beta-D-mannosaminyl-1,4-N-acetyl-D- glucosaminyldiphosphoundecaprenol ⇌ 45 CMP + 45 H+ + Prenol-45n teichoic acid | cytosol | 2.7.8.12 | BMFKAM_02280 | -
rxn05295_c0: mRNA synthesis | 0.400316 CTP + 0.645033 GTP + 0.432248 UTP + 0.524271 ATP → mRNA + 2.00187 PPi | cytosol | - | BMFKAM_03615 and (BMFKAM_07400 or BMFKAM_07405) and BMFKAM_05845 and BMFKAM_03660 and BMFKAM_01585 and BMFKAM_04130 | -
rxn07977_c0: 3-hydroxyacyl-[acyl-carrier-protein] dehydratase (n-C14:1) | (R)-3-hydroxy-cis-myristol-7-eoyl-[acyl-carrier protein] ⇌ H2O + trans-3-cis-7-myristoleoyl-[acyl-carrier protein] | cytosol | 4.2.1.61 | BMFKAM_03390 | -
rxn05368_c0: 8-methyl-3-oxo-decanoyl-ACP:NADP+ oxidoreductase | NADPH + H+ + 8-methyl-3-oxo-decanoyl-ACP ⇌ NADP + 8-methyl-3-hydroxy-decanoyl-ACP | cytosol | 1.1.1.0 | BMFKAM_03380 | -
rxn01819_c0: Nomega,Nomega'-dimethyl-L-arginine dimethylamidohydrolase | H2O + NG,NG-Dimethyl-L-arginine → Citrulline + (CH3)2NH | cytosol | 3.5.3.18 | BMFKAM_00205 | -
rxn10289_c0: palmitoyl-lipoteichoic acid synthesis (n=24), linked, unsubstituted | 24 CDPglycerol + Diglucosyl-1,2 dipalmitoylglycerol ⇌ 24 CMP + 24 H+ + Palmitoyllipoteichoic acid (n=24), linked, unsubstituted | cytosol | 2.7.8.12 | BMFKAM_02280 | -
rxn10307_c0: palmitoyl-lipoteichoic acid synthesis (n=24), linked, N-acetylglucosamine substituted | 24 UDP-N-acetylglucosamine + Palmitoyllipoteichoic acid (n=24), linked, unsubstituted ⇌ 24 UDP + Palmitoyllipoteichoic acid (n=24), linked, N-acetyl-D-glucosamine | cytosol | 2.7.8.- | BMFKAM_06520 | -
rxn05360_c0: 4-methyl-3-oxo-hexanoyl-ACP:NADP+ oxidoreductase | NADPH + H+ + 4-methyl-3-oxo-hexanoyl-ACP ⇌ NADP + 4-methyl-3-hydroxy-hexanoyl-ACP | cytosol | 1.1.1.0 | BMFKAM_03380 | -
rxn05361_c0: 4-methyl-3-hydroxy-hexanoyl-ACP hydro-lyase | 4-methyl-3-hydroxy-hexanoyl-ACP ⇌ H2O + 4-methyl-trans-hex-2-enoyl-ACP | cytosol | 4.2.1.0 | BMFKAM_03390 | -
rxn10255_c0: isotetradecanoyl-Diacylglycerol kinase | ATP + 1,2-Diisotetradecanoyl-sn-glycerol ⇌ ADP + 1,2-diisotetradecanoyl-sn-glycerol 3-phosphate | cytosol | 2.7.1.107 | BMFKAM_04265 or BMFKAM_04750 | -
rxn10222_c0: isotetradecanoyl-phosphatidate cytidylyltransferase | CTP + 1,2-diisotetradecanoyl-sn-glycerol 3-phosphate → PPi + H+ + CDP-1,2-diisotetradecanoylglycerol | cytosol | 2.7.7.41 | BMFKAM_01905 | -
rxn08257_c0: crotonobetainyl-CoA: carnitine CoA transferase | crotonobetaine + Carnitinyl-CoA → Carnitine + crotonobetainyl-CoA | cytosol | - | BMFKAM_01740 | -
rxn05372_c0: 10-methyl-3-oxo-dodecanoyl-ACP:NADP+ oxidoreductase | NADPH + H+ + 10-methyl-3-oxo-dodecanoyl-ACP ⇌ NADP + 10-methyl-3-hydroxy-dodecanoyl-ACP | cytosol | 1.1.1.0 | BMFKAM_03380 | -
rxn05373_c0: 10-methyl-3-hydroxy-dodecanoyl-ACP hydro-lyase | 10-methyl-3-hydroxy-dodecanoyl-ACP ⇌ H2O + 10-methyl-trans-dodec-2-enoyl-ACP | cytosol | 4.2.1.0 | BMFKAM_03390 | -
rxn05426_c0: 12-methyl-3-oxo-tridecanoyl-ACP:NADP+ oxidoreductase | NADPH + H+ + 12-methyl-3-oxo-tridecanoyl-ACP ⇌ NADP + 12-methyl-3-hydroxy-tridecanoyl-ACP | cytosol | 1.1.1.0 | BMFKAM_03380 | -
rxn00104_c0: polyphosphate kinase | ATP + PPi + H+ ⇌ ADP + Triphosphate | cytosol | 2.7.4.1 | BMFKAM_07940 | -
rxn10052_c0: adenylate kinase (Inorganic triphosphate) | AMP + Triphosphate ⇌ ADP + PPi | cytosol | - | BMFKAM_02045 | -
rxn09014_c0: Nucleoside triphosphate pyrophosphorylase (dttp) | H2O + TTP → PPi + 2 H+ + dTMP | cytosol | 3.6.1.- | BMFKAM_08425 | -
rxn08295_c0: diacylglycerol kinase (n-C14:0) | ATP + 1,2-Diacyl-sn-glycerol ditetradecanoyl → ADP + 1,2-ditetradecanoyl-sn-glycerol 3-phosphate | cytosol | 2.7.1.107 | BMFKAM_04265 or BMFKAM_04750 | -
rxn08298_c0: diacylglycerol kinase (n-C16:1) | ATP + 1,2-Diacyl-sn-glycerol dihexadec-9-enoyl → ADP + 1,2-dihexadec-9-enoyl-sn-glycerol 3-phosphate | cytosol | 2.7.1.107 | BMFKAM_04265 or BMFKAM_04750 | -
rxn08310_c0: CDP-diacylglycerol synthetase (n-C16:1) | CTP + 1,2-dihexadec-9-enoyl-sn-glycerol 3-phosphate → PPi + H+ + CDP-1,2-dihexadec-9-enoylglycerol | cytosol | 2.7.7.41 | BMFKAM_01905 | -
rxn14061_c0: trans,trans,cis-geranylgeranyl-diphosphate:isopentenyl-diphosphategeranylgeranylcistransferase | Isopentenyldiphosphate + trans,trans,cis-Geranylgeranyl diphosphate → PPi + H+ + ditrans,dicis-Pentaprenyl diphosphate | cytosol | 2.5.1.-, 2.5.1.31 | BMFKAM_01900 | -
rxn14333_c0: ditrans,dicis-pentaprenyl-diphosphate:isopentenyl-diphosphatepentaprenylcistransferase | Isopentenyldiphosphate + ditrans,dicis-Pentaprenyl diphosphate → PPi + H+ + ditrans,tricis-Hexaprenyl diphosphate | cytosol | 2.5.1.-, 2.5.1.31 | BMFKAM_01900 | -
rxn14334_c0: ditrans,tricis-hexaprenyl-diphosphate:isopentenyl-diphosphatehexaprenylcistransferase | Isopentenyldiphosphate + ditrans,tricis-Hexaprenyl diphosphate → PPi + H+ + ditrans,tetracis-Heptaprenyl diphosphate | cytosol | 2.5.1.-, 2.5.1.31 | BMFKAM_01900 | -
rxn14040_c0: ditrans,tetracis-heptaprenyl-diphosphate:isopentenyl-diphosphateheptaprenylcistransferase | Isopentenyldiphosphate + ditrans,tetracis-Heptaprenyl diphosphate → PPi + H+ + ditrans,pentacis-Octaprenyl diphosphate | cytosol | 2.5.1.-, 2.5.1.31 | BMFKAM_01900 | -
rxn14011_c0: ditrans,pentacis-octaprenyl-diphosphate:isopentenyl-diphosphateoctaprenylcistransferase | Isopentenyldiphosphate + ditrans,pentacis-Octaprenyl diphosphate → PPi + H+ + ditrans,hexacis-Nonaprenyl diphosphate | cytosol | 2.5.1.-, 2.5.1.31 | BMFKAM_01900 | -
rxn13957_c0: ditrans,hexacis-nonaprenyl-diphosphate:isopentenyl-diphosphatenonaprenylcistransferase | Isopentenyldiphosphate + ditrans,hexacis-Nonaprenyl diphosphate → PPi + H+ + all trans Decaprenyl diphosphate | cytosol | 2.5.1.-, 2.5.1.31 | BMFKAM_01900 | -
rxn05030_c0: di-trans,poly-cis-decaprenyl-diphosphate:isopentenyl-diphosphate undecaprenylcistransferase | Isopentenyldiphosphate + all trans Decaprenyl diphosphate → PPi + H+ + Bactoprenyl diphosphate | cytosol | 2.5.1.-, 2.5.1.31 | BMFKAM_01900 | -
rxn04132_c0: rxn04132 | H2O + 5-Hydroxyisourate → CO2 + H+ + (R)-Allantoin | cytosol | - | - | -
rxn00064_c0: ATP aminohydrolase | H2O + ATP + H+ → NH3 + ITP | cytosol | 3.5.4.18 | - | -
rxn04133_c0: rxn04133 | H2O + 5-Hydroxyisourate → CO2 + H+ + Allantoin | cytosol | - | - | -
rxn23589_c0: RXN-13329 | NH3 + Glyoxalate → H2O + Iminoglycine | cytosol | - | - | -
rxn08502_e0: enterobactin Fe(III) binding (spontaneous) | Enterobactin + fe3 ⇌ Fe-enterochlin | extracellular | - | - | -
rxn13085_c0: Spermidine synthase | S-Adenosyl-L-methionine + Putrescine → CO2 + 5-Methylthioadenosine + Spermidine | cytosol | - | - | -
rxn10484_c0: diaminopimelate dehydrogenase | NADPH + NH3 + 2 H+ + tetrahydrodipicolinate → NADP + meso-2,6-Diaminopimelate | cytosol | - | - | -
rxn05293_c0: 2C-methyl-D-erythritol 2,4 cyclodiphosphate dehydratase | NADH + H+ + 2-C-methyl-D-erythritol2-4-cyclodiphosphate → H2O + NAD + 1-Hydroxy-2-methyl-2-butenyl 4-diphosphate | cytosol | - | - | -
rxn05229_c0: NCAIR synthetase and NCAIR mutase | ATP + H2CO3 + AIR → ADP + Phosphate + H+ + 5'-Phosphoribosyl-4-carboxy-5-aminoimidazole | cytosol | - | - | -
rxn12264_c0: glutaryl-coa dehydrogenase | FADH2 + Glutaconyl-1-CoA → FAD + H+ + Glutaryl-CoA | cytosol | - | - | -
rxn11732_c0: rxn11732 | NADH + 2-Oxoglutarate + H+ → 2-Hydroxyglutarate + NAD | cytosol | 1.1.1.95 | - | -
rxn10598_c0: sulfoethylcysteine synthase | NADH + H+ + 2-(sulfomethyl)thiazolidine-4-carboxylic acid → NAD + sulfoethylcysteine | cytosol | - | - | -
rxn10499_c0: 7,8-didemethyl-8-hydroxy-5-deazariboflavin synthetase | H2O + 2 NADP + p-hydroxyphenylpyruvate + 4--1-D-Ribitylamino-5-aminouracil → 7,8-didemethyl-8-hydroxy-5-deazariboflavin + 2 NADPH + NH3 + 2 H+ + Oxalate | cytosol | - | - | -
rxn10436_c0: alpha-ketosubmerate:CoA ligase | Pimeloyl-CoA + Glycerate → 2-oxooctanedioic acid + H2O + Acetyl-CoA | cytosol | - | - | -
rxn06673_c0: Acetyl-CoA:carbon-dioxide ligase (ADP-forming) | Acetyl-CoA + Carboxybiotin-carboxyl-carrier protein → Malonyl-CoA + Holo-[carboxylase] | cytosol | 6.4.1.2 | BMFKAM_03395 | -
rxn06672_c0: biotin-carboxyl-carrier-protein:carbon-dioxide ligase (ADP-forming) | ATP + H2CO3 + Holo-[carboxylase] → ADP + Phosphate + H+ + Carboxybiotin-carboxyl-carrier protein | cytosol | 6.3.4.14 | BMFKAM_06830 | -
rxn10437_c0: alpha-ketosubmerate decarboxylase | H+ + 2-oxooctanedioic acid → CO2 + 7-oxoheptanoic acid | cytosol | - | - | -
rxn10420_c0: 2-phospho-L-lactate synthase | GTP + L-Lactate → GDP + H+ + 2-phospho-L-lactate | cytosol | - | - | -
rxn10567_c0: LPPG synthetase | 2-phospho-L-lactate + GTP → lactyl-(2)-diphospho-(5')-guanosine + PPi | cytosol | - | - | -
rxn00023_c0: Thiosulfate:ferricytochrome-c oxidoreductase | 2 H+ + 2 Cytochrome c2+ + Tetrathionate → 2 Cytochrome c3+ + 2 H2S2O3 | cytosol | 1.8.2.2 | - | -
rxn05733_c0: O3-acetyl-L-serine:thiosulfate 2-amino-2-carboxyethyltransferase (reducing, L-cysteine-forming) | H2S2O3 + O-Acetyl-L-serine + trdrd → Acetate + H+ + Sulfite + L-Cysteine + trdox | cytosol | 2.5.1.47, 2.5.1.49 | BMFKAM_02220 | -
rxn07438_c0: peptide-methionine:thioredoxin-disulfide S-oxidoreductase | H2O + trdox + Peptide-L-methionine ⇌ trdrd + Peptide-L-methionine (R)-S-oxide | cytosol | 1.8.4.12 | BMFKAM_01135 | -
rxn07193_c0: 3-(indol-3-yl)pyruvate:ferredoxin oxidoreductase (decarboxylating,CoA-indole-acetylating) | CoA + Indolepyruvate + Oxidizedferredoxin ⇌ CO2 + S-2-(Indol-3-yl)acetyl-CoA + Reducedferredoxin | cytosol | 1.2.7.8 | (BMFKAM_00135 or BMFKAM_04345) and (BMFKAM_00140 or BMFKAM_04340) | -
rxn05759_c0: hydrogen:ferredoxin oxidoreductase | 2 H+ + 2 Reducedferredoxin ⇌ 2 Oxidizedferredoxin + H2 | cytosol | 1.12.7.2, 1.12.99.- | BMFKAM_02670 or BMFKAM_03860 or (BMFKAM_04370 and BMFKAM_04380 and BMFKAM_04375 and BMFKAM_04385) | -